KBase model GCF_000016185.1: Lysine biosynthesis
Organism: Rhodospirillum centenum SW
9 reactions and 7 genes.
The model file names no subsystems; reactions are grouped by the subsystem or pathway that their identifiers have in BiGG, VMH, KEGG or MetaCyc, so a group may be only a fragment of its pathway.

1. rxn03012, EC 3.5.99.-
   L-2-Amino-6-oxopimelate -> H2O + H+ + tetrahydrodipicolinate  (cytosol)
   KEGG R04336

2. Succinyl-CoA:2,3,4,5-tetrahydropyridine-2,6-dicarboxylate N-succinyltransferase, EC 2.3.1.117
   CoA + N-Succinyl-L-2-amino-6-oxopimelate -> H2O + Succinyl-CoA + tetrahydrodipicolinate  (cytosol)
   Genes: RC1_RS10995
   KEGG R04365

3. acetyl-CoA:2-oxoglutarate C-acetyltransferase (thioester-hydrolysing, carboxymethyl forming), EC 2.3.3.14, 4.1.3.21
   H2O + Acetyl-CoA + 2-Oxoglutarate -> CoA + H+ + Homocitrate  (cytosol)
   Genes: RC1_RS17665
   KEGG R00271

4. N-Succinyl-LL-2,6-diaminoheptanedioate amidohydrolase, EC 3.5.1.18
   H2O + N-Succinyl-L-2,6-diaminopimelate <-> Succinate + LL-2,6-Diaminopimelate  (cytosol)
   Genes: RC1_RS11000
   KEGG R02734

5. LL-2,6-Diaminoheptanedioate 2-epimerase, EC 5.1.1.7
   LL-2,6-Diaminopimelate <-> meso-2,6-Diaminopimelate  (cytosol)
   Genes: RC1_RS10540
   KEGG R02735

6. UDP-N-acetylmuramoyl-L-alanyl-D-glutamate:(L)-meso-2,6-diaminoheptanedioate gamma-ligase (ADP-forming), EC 6.3.2.13
   ATP + meso-2,6-Diaminopimelate + UDP-N-acetylmuramoyl-L-alanyl-D-glutamate -> ADP + Phosphate + H+ + UDP-N-acetylmuramoyl-L-alanyl-D-gamma-glutamyl-meso-2-6-diaminopimelate  (cytosol)
   Genes: RC1_RS02915
   KEGG R02788

7. UDP-N-acetylmuramoyl-L-alanyl-D-glutamyl-meso-2,6-diaminoheptanedioate:D-alanyl-D-alanine ligase(ADP-forming), EC 6.3.2.10, 6.3.2.15
   ATP + Ala-Ala + UDP-N-acetylmuramoyl-L-alanyl-D-gamma-glutamyl-meso-2-6-diaminopimelate -> ADP + Phosphate + H+ + UDP-N-acetylmuramoyl-L-alanyl-D-glutamyl-6-carboxy-L-lysyl-D-alanyl- D-alanine  (cytosol)
   KEGG R04617

8. meso-2,6-diaminoheptanedioate carboxy-lyase (L-lysine-forming), EC 4.1.1.20
   H+ + meso-2,6-Diaminopimelate -> CO2 + L-Lysine  (cytosol)
   Genes: RC1_RS19620 and RC1_RS04820
   KEGG R00451

9. 2,3,4,5-Tetrahydrodipicolinate:NADP+ oxidoreductase, EC 1.3.1.26
   NADPH + H+ + Dihydrodipicolinate -> NADP + tetrahydrodipicolinate  (cytosol)
   KEGG R04199

Genes: RC1_RS10540, RC1_RS02915, RC1_RS19620, RC1_RS04820, RC1_RS10995, RC1_RS17665, RC1_RS11000